# Biosynthesis of secondary metabolites - Lycium barbarum (goji berry) (part 2 of 6)
KEGG pathway lbb01110
Organism: Lycium barbarum (goji berry) (Eukaryotes > Plants > Eudicots > Nightshade family)
The steps and any description are KEGG's general ones. This genome's genes are matched to them by orthology.

[Phylloquinone biosynthesis, chorismate (+ phytyl-PP) => phylloquinol (module M00932, complete in this genome)]
2. Isochorismate <=> 2-Succinyl-5-enolpyruvyl-6-hydroxy-3-cyclohexene-1-carboxylate. Isochorismate + 2-Oxoglutarate <=> 2-Succinyl-5-enolpyruvyl-6-hydroxy-3-cyclohexene-1-carboxylate + CO2 (R08165, EC 2.2.1.9). Catalysed by isochorismate synthase / 2-succinyl-5-enolpyruvyl-6-hydroxy-3-cyclohexene-1-carboxylate synthase / 2-succinyl-6-hydroxy-2,4-cyclohexadiene-1-carboxylate synthase / o-succinylbenzoate synthase: 132614793.
3. 2-Succinyl-5-enolpyruvyl-6-hydroxy-3-cyclohexene-1-carboxylate <=> (1R,6R)-6-Hydroxy-2-succinylcyclohexa-2,4-diene-1-carboxylate. 2-Succinyl-5-enolpyruvyl-6-hydroxy-3-cyclohexene-1-carboxylate <=> (1R,6R)-6-Hydroxy-2-succinylcyclohexa-2,4-diene-1-carboxylate + Pyruvate (R08166, EC 4.2.99.20). Catalysed by isochorismate synthase / 2-succinyl-5-enolpyruvyl-6-hydroxy-3-cyclohexene-1-carboxylate synthase / 2-succinyl-6-hydroxy-2,4-cyclohexadiene-1-carboxylate synthase / o-succinylbenzoate synthase: 132614793.
4. (1R,6R)-6-Hydroxy-2-succinylcyclohexa-2,4-diene-1-carboxylate <=> 2-Succinylbenzoate. 2-Succinylbenzoate + H2O <=> (1R,6R)-6-Hydroxy-2-succinylcyclohexa-2,4-diene-1-carboxylate (R04031, EC 4.2.1.113). Catalysed by isochorismate synthase / 2-succinyl-5-enolpyruvyl-6-hydroxy-3-cyclohexene-1-carboxylate synthase / 2-succinyl-6-hydroxy-2,4-cyclohexadiene-1-carboxylate synthase / o-succinylbenzoate synthase: 132614793.
5. 2-Succinylbenzoate <=> 2-Succinylbenzoyl-CoA. ATP + 2-Succinylbenzoate + CoA <=> AMP + Diphosphate + 2-Succinylbenzoyl-CoA (R04030, EC 6.2.1.26). Catalysed by o-succinylbenzoate---CoA ligase: 132623485.
6. 2-Succinylbenzoyl-CoA <=> 1,4-Dihydroxy-2-naphthoyl-CoA. 2-Succinylbenzoyl-CoA <=> 1,4-Dihydroxy-2-naphthoyl-CoA + H2O (R07263, EC 4.1.3.36). Catalysed by naphthoate synthase: 132641095.
7. 1,4-Dihydroxy-2-naphthoyl-CoA <=> 1,4-Dihydroxy-2-naphthoate. 1,4-Dihydroxy-2-naphthoyl-CoA + H2O <=> 1,4-Dihydroxy-2-naphthoate + CoA (R07262, EC 3.1.2.28). Catalysed by 1,4-dihydroxy-2-naphthoyl-CoA hydrolase: 132617297, 132623349.
8. 1,4-Dihydroxy-2-naphthoate => 2-Carboxy-1,4-naphthoquinone. Reaction R12254. No gene is listed for this step.
9. 2-Carboxy-1,4-naphthoquinone + Phytyl diphosphate <=> 2-Phytyl-1,4-naphthoquinone. Phytyl diphosphate + 2-Carboxy-1,4-naphthoquinone <=> 2-Phytyl-1,4-naphthoquinone + Diphosphate + CO2 (R12255, EC 2.5.1.130). Catalysed by 2-carboxy-1,4-naphthoquinone phytyltransferase: 132598810.
10. 2-Phytyl-1,4-naphthoquinone <=> Demethylphylloquinol. 2-Phytyl-1,4-naphthoquinone + NADPH + H+ <=> Demethylphylloquinol + NADP+ (R11061, EC 1.6.5.12). Catalysed by demethylphylloquinone reductase: 132617261.
11. Demethylphylloquinol <=> Phylloquinol. Demethylphylloquinol + S-Adenosyl-L-methionine <=> Phylloquinol + S-Adenosyl-L-homocysteine (R04994, EC 2.1.1.329). Catalysed by demethylphylloquinol methyltransferase: 132636106.

[Riboflavin biosynthesis, plants and bacteria, GTP => riboflavin/FMN/FAD (module M00125, complete in this genome)]
1. GTP <=> 2,5-Diamino-6-(5-phospho-D-ribosylamino)pyrimidin-4(3H)-one. GTP + 4 H2O <=> Formate + 2,5-Diamino-6-(5-phospho-D-ribosylamino)pyrimidin-4(3H)-one + 2 Orthophosphate (R00425, EC 3.5.4.25). Catalysed by 3,4-dihydroxy 2-butanone 4-phosphate synthase / GTP cyclohydrolase II: 132598816, 132614056, 132643516.
2. 2,5-Diamino-6-(5-phospho-D-ribosylamino)pyrimidin-4(3H)-one <=> 5-Amino-6-(5'-phosphoribosylamino)uracil. 2,5-Diamino-6-(5-phospho-D-ribosylamino)pyrimidin-4(3H)-one + H2O <=> 5-Amino-6-(5'-phosphoribosylamino)uracil + Ammonia (R03459, EC 3.5.4.26). Catalysed by diaminohydroxyphosphoribosylaminopyrimidine deaminase / 5-amino-6-(5-phosphoribosylamino)uracil reductase: 132613784, 132645589.
3. 5-Amino-6-(5'-phosphoribosylamino)uracil <=> 5-Amino-6-(5'-phospho-D-ribitylamino)uracil. 5-Amino-6-(5'-phospho-D-ribitylamino)uracil + NADP+ <=> 5-Amino-6-(5'-phosphoribosylamino)uracil + NADPH + H+ (R03458, EC 1.1.1.193). Catalysed by diaminohydroxyphosphoribosylaminopyrimidine deaminase / 5-amino-6-(5-phosphoribosylamino)uracil reductase: 132613784, 132645589.
4. 5-Amino-6-(5'-phospho-D-ribitylamino)uracil <=> 5-Amino-6-(1-D-ribitylamino)uracil. 5-Amino-6-(5'-phospho-D-ribitylamino)uracil + H2O <=> 5-Amino-6-(1-D-ribitylamino)uracil + Orthophosphate (R07280, EC 3.1.3.104). Catalysed by FMN hydrolase / 5-amino-6-(5-phospho-D-ribitylamino)uracil phosphatase: 132640052; 5-amino-6-(5-phospho-D-ribitylamino)uracil phosphatase: 132634895.
5. New starting compound: D-Ribulose 5-phosphate <=> L-3,4-Dihydroxybutan-2-one 4-phosphate. D-Ribulose 5-phosphate <=> L-3,4-Dihydroxybutan-2-one 4-phosphate + Formate (R07281, EC 4.1.99.12). Catalysed by 3,4-dihydroxy 2-butanone 4-phosphate synthase / GTP cyclohydrolase II: 132598816, 132614056, 132643516.
6. 5-Amino-6-(1-D-ribitylamino)uracil + L-3,4-Dihydroxybutan-2-one 4-phosphate <=> 6,7-Dimethyl-8-(D-ribityl)lumazine. 5-Amino-6-(1-D-ribitylamino)uracil + L-3,4-Dihydroxybutan-2-one 4-phosphate <=> 6,7-Dimethyl-8-(D-ribityl)lumazine + 2 H2O + Orthophosphate (R04457, EC 2.5.1.78). Catalysed by 6,7-dimethyl-8-ribityllumazine synthase: 132604297, 132604299, 132609264.
7. 6,7-Dimethyl-8-(D-ribityl)lumazine <=> Riboflavin. 2 6,7-Dimethyl-8-(D-ribityl)lumazine <=> Riboflavin + 5-Amino-6-(1-D-ribitylamino)uracil (R00066, EC 2.5.1.9). Catalysed by riboflavin synthase: 132616501, 132617280.
8. Riboflavin <=> FMN. ATP + Riboflavin <=> ADP + FMN (R00549, EC 2.7.1.26). Catalysed by riboflavin kinase / FMN hydrolase: 132618640, 132622454.
9. FMN <=> FAD. ATP + FMN <=> Diphosphate + FAD (R00161, EC 2.7.7.2). Catalysed by FAD synthetase: 132614500.

[C5 isoprenoid biosynthesis, non-mevalonate pathway (module M00096, complete in this genome)]
1. D-Glyceraldehyde 3-phosphate + Pyruvate <=> 1-Deoxy-D-xylulose 5-phosphate. Pyruvate + D-Glyceraldehyde 3-phosphate <=> 1-Deoxy-D-xylulose 5-phosphate + CO2 (R05636, EC 2.2.1.7). Catalysed by 1-deoxy-D-xylulose-5-phosphate synthase: 132614438, 132626871, 132635781.
2. 1-Deoxy-D-xylulose 5-phosphate <=> 2-C-Methyl-D-erythritol 4-phosphate. 2-C-Methyl-D-erythritol 4-phosphate + NADP+ <=> 1-Deoxy-D-xylulose 5-phosphate + NADPH + H+ (R05688, EC 1.1.1.267). Catalysed by 1-deoxy-D-xylulose-5-phosphate reductoisomerase: 132615378, 132632790.
3. 2-C-Methyl-D-erythritol 4-phosphate <=> 4-(Cytidine 5'-diphospho)-2-C-methyl-D-erythritol. 2-C-Methyl-D-erythritol 4-phosphate + CTP <=> 4-(Cytidine 5'-diphospho)-2-C-methyl-D-erythritol + Diphosphate (R05633, EC 2.7.7.60). Catalysed by 2-C-methyl-D-erythritol 4-phosphate cytidylyltransferase: 132598575.
4. 4-(Cytidine 5'-diphospho)-2-C-methyl-D-erythritol <=> 2-Phospho-4-(cytidine 5'-diphospho)-2-C-methyl-D-erythritol. 4-(Cytidine 5'-diphospho)-2-C-methyl-D-erythritol + ATP <=> 2-Phospho-4-(cytidine 5'-diphospho)-2-C-methyl-D-erythritol + ADP (R05634, EC 2.7.1.148). Catalysed by 4-diphosphocytidyl-2-C-methyl-D-erythritol kinase: 132626280.
5. 2-Phospho-4-(cytidine 5'-diphospho)-2-C-methyl-D-erythritol <=> 2-C-Methyl-D-erythritol 2,4-cyclodiphosphate. 2-Phospho-4-(cytidine 5'-diphospho)-2-C-methyl-D-erythritol <=> 2-C-Methyl-D-erythritol 2,4-cyclodiphosphate + CMP (R05637, EC 4.6.1.12). Catalysed by 2-C-methyl-D-erythritol 2,4-cyclodiphosphate synthase: 132634852.
6. 2-C-Methyl-D-erythritol 2,4-cyclodiphosphate <=> 1-Hydroxy-2-methyl-2-butenyl 4-diphosphate. 2-C-Methyl-D-erythritol 2,4-cyclodiphosphate + 2 Reduced ferredoxin <=> 1-Hydroxy-2-methyl-2-butenyl 4-diphosphate + H2O + 2 Oxidized ferredoxin (R08689, EC 1.17.7.1). Catalysed by (E)-4-hydroxy-3-methylbut-2-enyl-diphosphate synthase: 132600423. Alternatively: 1-Hydroxy-2-methyl-2-butenyl 4-diphosphate + H2O + Oxidized flavodoxin <=> 2-C-Methyl-D-erythritol 2,4-cyclodiphosphate + Reduced flavodoxin (R10859, EC 1.17.7.3). Catalysed by (E)-4-hydroxy-3-methylbut-2-enyl-diphosphate synthase: 132600423.
7. 1-Hydroxy-2-methyl-2-butenyl 4-diphosphate <=> Isopentenyl diphosphate. 1-Hydroxy-2-methyl-2-butenyl 4-diphosphate + 2 Reduced ferredoxin + 2 H+ <=> Isopentenyl diphosphate + 2 Oxidized ferredoxin + H2O (R05884, EC 1.17.7.4). Catalysed by 4-hydroxy-3-methylbut-2-en-1-yl diphosphate reductase: 132599139.
8. Isopentenyl diphosphate <=> Dimethylallyl diphosphate (R01123, EC 5.3.3.2). Catalysed by isopentenyl-diphosphate Delta-isomerase: 132614333, 132640059.

[Lysine biosynthesis, DAP aminotransferase pathway, aspartate => lysine (module M00527, complete in this genome)]
1. L-Aspartate <=> 4-Phospho-L-aspartate. ATP + L-Aspartate <=> ADP + 4-Phospho-L-aspartate (R00480, EC 2.7.2.4). Catalysed by aspartate kinase: 132625855; bifunctional aspartokinase / homoserine dehydrogenase 1: 132606210, 132644688.
2. 4-Phospho-L-aspartate <=> L-Aspartate 4-semialdehyde. L-Aspartate 4-semialdehyde + Orthophosphate + NADP+ <=> 4-Phospho-L-aspartate + NADPH + H+ (R02291, EC 1.2.1.11). Catalysed by aspartate-semialdehyde dehydrogenase: 132625856.
3. L-Aspartate 4-semialdehyde <=> (2S,4S)-4-Hydroxy-2,3,4,5-tetrahydrodipicolinate. L-Aspartate 4-semialdehyde + Pyruvate <=> (2S,4S)-4-Hydroxy-2,3,4,5-tetrahydrodipicolinate + H2O (R10147, EC 4.3.3.7). Catalysed by 4-hydroxy-tetrahydrodipicolinate synthase: 132617013.
4. (2S,4S)-4-Hydroxy-2,3,4,5-tetrahydrodipicolinate <=> 2,3,4,5-Tetrahydrodipicolinate. 2,3,4,5-Tetrahydrodipicolinate + NAD+ + H2O <=> (2S,4S)-4-Hydroxy-2,3,4,5-tetrahydrodipicolinate + NADH + H+ (R04198, EC 1.17.1.8). Catalysed by 4-hydroxy-tetrahydrodipicolinate reductase: 132598693, 132645197, 132645199. Alternatively: 2,3,4,5-Tetrahydrodipicolinate + NADP+ + H2O <=> (2S,4S)-4-Hydroxy-2,3,4,5-tetrahydrodipicolinate + NADPH + H+ (R04199, EC 1.17.1.8). Catalysed by 4-hydroxy-tetrahydrodipicolinate reductase: 132598693, 132645197, 132645199.
5. 2,3,4,5-Tetrahydrodipicolinate <=> LL-2,6-Diaminoheptanedioate. LL-2,6-Diaminoheptanedioate + 2-Oxoglutarate <=> 2,3,4,5-Tetrahydrodipicolinate + L-Glutamate + H2O (R07613, EC 2.6.1.83). Catalysed by LL-diaminopimelate aminotransferase: 132603176, 132643749.
6. LL-2,6-Diaminoheptanedioate <=> meso-2,6-Diaminoheptanedioate (R02735, EC 5.1.1.7). Catalysed by diaminopimelate epimerase: 132630214.
7. meso-2,6-Diaminoheptanedioate <=> L-Lysine. meso-2,6-Diaminoheptanedioate <=> L-Lysine + CO2 (R00451, EC 4.1.1.20). Catalysed by diaminopimelate decarboxylase: 132599189.

[Ascorbate biosynthesis, plants, fructose-6P => ascorbate (module M00114, complete in this genome)]
1. D-Fructose 6-phosphate <=> D-Mannose 6-phosphate. D-Mannose 6-phosphate <=> D-Fructose 6-phosphate (R00772, EC 5.3.1.8). Catalysed by mannose-6-phosphate isomerase: 132618741, 132622891, 132625087.
2. D-Mannose 6-phosphate <=> D-Mannose 1-phosphate (R01818, EC 5.4.2.8). Catalysed by phosphomannomutase: 132600003, 132640627.
3. D-Mannose 1-phosphate <=> GDP-mannose. GTP + D-Mannose 1-phosphate <=> Diphosphate + GDP-mannose (R00885, EC 2.7.7.13). Catalysed by mannose-1-phosphate guanylyltransferase: 132609745, 132619909, 132630476, 132632760, 132637766.
4. GDP-mannose <=> GDP-L-galactose (R00889, EC 5.1.3.18). Catalysed by GDP-D-mannose 3', 5'-epimerase: 132609320, 132645292.
5. GDP-L-galactose <=> beta-L-Galactose 1-phosphate. GDP-L-galactose + D-Mannose 1-phosphate <=> beta-L-Galactose 1-phosphate + GDP-mannose (R07678, EC 2.7.7.69). Catalysed by GDP-L-galactose phosphorylase: 132603217, 132623714.
6. beta-L-Galactose 1-phosphate <=> L-Galactose. beta-L-Galactose 1-phosphate + H2O <=> L-Galactose + Orthophosphate (R07674, EC 3.1.3.93). Catalysed by inositol-phosphate phosphatase / L-galactose 1-phosphate phosphatase: 132614884, 132614953; inositol-phosphate phosphatase / L-galactose 1-phosphate phosphatase / histidinol-phosphatase: 132599198, 132615550, 132644329.
7. L-Galactose <=> L-Galactono-1,4-lactone. L-Galactose + NAD+ <=> L-Galactono-1,4-lactone + NADH + H+ (R07675, EC 1.1.1.316). Catalysed by L-galactose dehydrogenase: 132598888.
8. L-Galactono-1,4-lactone <=> Ascorbate. L-Galactono-1,4-lactone + 2 Ferricytochrome c <=> Ascorbate + 2 Ferrocytochrome c + 2 H+ (R00640, EC 1.3.2.3). Catalysed by L-galactono-1,4-lactone dehydrogenase: 132607460.

[Gibberellin A12 biosynthesis, plants, GAPP => GA12 (module M00927, complete in this genome)]
1. Geranylgeranyl diphosphate <=> ent-Copalyl diphosphate (R02068, EC 5.5.1.13). Catalysed by ent-copalyl diphosphate synthase: 132608089, 132610116.
2. ent-Copalyl diphosphate <=> ent-Kaurene. ent-Copalyl diphosphate <=> ent-Kaurene + Diphosphate (R05092, EC 4.2.3.19). Catalysed by ent-kaurene synthase: 132617742.
3. ent-Kaurene <=> Kaur-16-en-18-ol. ent-Kaurene + [Reduced NADPH---hemoprotein reductase] + Oxygen <=> Kaur-16-en-18-ol + [Oxidized NADPH---hemoprotein reductase] + H2O (R06291, EC 1.14.14.86). Catalysed by ent-kaurene oxidase: 132627928.
4. Kaur-16-en-18-ol <=> Kaur-16-en-18-al. Kaur-16-en-18-ol + [Reduced NADPH---hemoprotein reductase] + Oxygen <=> Kaur-16-en-18-al + [Oxidized NADPH---hemoprotein reductase] + 2 H2O (R06292, EC 1.14.14.86). Catalysed by ent-kaurene oxidase: 132627928.
5. Kaur-16-en-18-al <=> Kaur-16-en-18-oic acid. Kaur-16-en-18-al + [Reduced NADPH---hemoprotein reductase] + Oxygen <=> Kaur-16-en-18-oic acid + [Oxidized NADPH---hemoprotein reductase] + H2O (R06293, EC 1.14.14.86). Catalysed by ent-kaurene oxidase: 132627928.
6. Kaur-16-en-18-oic acid <=> ent-7alpha-Hydroxykaur-16-en-19-oic acid. Kaur-16-en-18-oic acid + [Reduced NADPH---hemoprotein reductase] + Oxygen <=> ent-7alpha-Hydroxykaur-16-en-19-oic acid + [Oxidized NADPH---hemoprotein reductase] + H2O (R06294, EC 1.14.14.107). Catalysed by ent-kaurenoic acid monooxygenase: 132609747, 132615234, 132645157.
7. ent-7alpha-Hydroxykaur-16-en-19-oic acid <=> Gibberellin A12 aldehyde. ent-7alpha-Hydroxykaur-16-en-19-oic acid + [Reduced NADPH---hemoprotein reductase] + Oxygen <=> Gibberellin A12 aldehyde + [Oxidized NADPH---hemoprotein reductase] + 2 H2O (R06295, EC 1.14.14.107). Catalysed by ent-kaurenoic acid monooxygenase: 132609747, 132615234, 132645157.
8. Gibberellin A12 aldehyde <=> Gibberellin A12. Gibberellin A12 aldehyde + [Reduced NADPH---hemoprotein reductase] + Oxygen <=> Gibberellin A12 + [Oxidized NADPH---hemoprotein reductase] + H2O (R06297, EC 1.14.14.107). Catalysed by ent-kaurenoic acid monooxygenase: 132609747, 132615234, 132645157.

[Gibberellin A4/A1 biosynthesis, plants, GA12/GA53 => GA4/GA1 (module M00928, complete in this genome)]
1. Gibberellin A12 <=> Gibberellin A15 open lactone. Gibberellin A12 + 2-Oxoglutarate + Oxygen <=> Gibberellin A15 open lactone + Succinate + CO2 (R06322, EC 1.14.11.12). Catalysed by gibberellin-44 dioxygenase: 132600009, 132600779, 132627062, 132631802, 132639052.
2. Gibberellin A15 open lactone <=> Gibberellin A24. Gibberellin A15 open lactone + 2-Oxoglutarate + Oxygen <=> Gibberellin A24 + Succinate + CO2 + H2O (R06323, EC 1.14.11.12). Catalysed by gibberellin-44 dioxygenase: 132600009, 132600779, 132627062, 132631802, 132639052.
3. Gibberellin A24 <=> Gibberellin A9. Gibberellin A24 <=> Gibberellin A9 + CO2 (R06326, EC 1.14.11.12). Catalysed by gibberellin-44 dioxygenase: 132600009, 132600779, 132627062, 132631802, 132639052.
4. Gibberellin A9 <=> Gibberellin A4. Gibberellin A9 + 2-Oxoglutarate + Oxygen <=> Gibberellin A4 + Succinate + CO2 (R06336, EC 1.14.11.15). Catalysed by gibberellin 3beta-dioxygenase: 132598551, 132633311, 132640373.
5. New starting compound: Gibberellin A53 <=> Gibberellin A44 diacid. Gibberellin A53 + 2-Oxoglutarate + Oxygen <=> Gibberellin A44 diacid + Succinate + CO2 (R05097, EC 1.14.11.12). Catalysed by gibberellin-44 dioxygenase: 132600009, 132600779, 132627062, 132631802, 132639052.
6. Gibberellin A44 diacid <=> Gibberellin A19. Gibberellin A44 diacid + 2-Oxoglutarate + Oxygen <=> Gibberellin A19 + Succinate + CO2 + H2O (R03806, EC 1.14.11.12). Catalysed by gibberellin-44 dioxygenase: 132600009, 132600779, 132627062, 132631802, 132639052.
7. Gibberellin A19 <=> Gibberellin A20. Gibberellin A19 + 2 2-Oxoglutarate + 2 Oxygen <=> Gibberellin A20 + 3 CO2 + 2 Succinate + H2O (R03807, EC 1.14.11.12). Catalysed by gibberellin-44 dioxygenase: 132600009, 132600779, 132627062, 132631802, 132639052.
8. Gibberellin A20 <=> Gibberellin A1. Gibberellin A20 + 2-Oxoglutarate + Oxygen <=> Gibberellin A1 + Succinate + CO2 (R03009, EC 1.14.11.15). Catalysed by gibberellin 3beta-dioxygenase: 132598551, 132633311, 132640373.

[Shikimate pathway, phosphoenolpyruvate + erythrose-4P => chorismate (module M00022, complete in this genome)]
1. Phosphoenolpyruvate + D-Erythrose 4-phosphate <=> 2-Dehydro-3-deoxy-D-arabino-heptonate 7-phosphate. Phosphoenolpyruvate + D-Erythrose 4-phosphate + H2O <=> 2-Dehydro-3-deoxy-D-arabino-heptonate 7-phosphate + Orthophosphate (R01826, EC 2.5.1.54). Catalysed by 3-deoxy-7-phosphoheptulonate synthase: 132598806, 132625731, 132627551.
2. 2-Dehydro-3-deoxy-D-arabino-heptonate 7-phosphate <=> 3-Dehydroquinate. 2-Dehydro-3-deoxy-D-arabino-heptonate 7-phosphate <=> 3-Dehydroquinate + Orthophosphate (R03083, EC 4.2.3.4). Catalysed by 3-dehydroquinate synthase: 132621230.
3. 3-Dehydroquinate <=> 3-Dehydroshikimate. 3-Dehydroquinate <=> 3-Dehydroshikimate + H2O (R03084, EC 4.2.1.10). Catalysed by 3-dehydroquinate dehydratase / shikimate dehydrogenase: 132608334, 132626864, 132637019.
4. 3-Dehydroshikimate <=> Shikimate. Shikimate + NADP+ <=> 3-Dehydroshikimate + NADPH + H+ (R02413, EC 1.1.1.25). Catalysed by 3-dehydroquinate dehydratase / shikimate dehydrogenase: 132608334, 132626864, 132637019.
5. Shikimate <=> Shikimate 3-phosphate. ATP + Shikimate <=> ADP + Shikimate 3-phosphate (R02412, EC 2.7.1.71). Catalysed by shikimate kinase: 132614494.
6. Shikimate 3-phosphate <=> 5-O-(1-Carboxyvinyl)-3-phosphoshikimate. Phosphoenolpyruvate + Shikimate 3-phosphate <=> Orthophosphate + 5-O-(1-Carboxyvinyl)-3-phosphoshikimate (R03460, EC 2.5.1.19). Catalysed by 3-phosphoshikimate 1-carboxyvinyltransferase: 132640743, 132645720.
7. 5-O-(1-Carboxyvinyl)-3-phosphoshikimate <=> Chorismate. 5-O-(1-Carboxyvinyl)-3-phosphoshikimate <=> Chorismate + Orthophosphate (R01714, EC 4.2.3.5). Catalysed by chorismate synthase: 132613528, 132616023, 132616024.

[Castasterone biosynthesis, plants, campesterol => castasterone (module M00371, complete in this genome)]
1. Campesterol <=> 22alpha-Hydroxy-campesterol. Campesterol + Oxygen + [Reduced NADPH---hemoprotein reductase] <=> 22alpha-Hydroxy-campesterol + [Oxidized NADPH---hemoprotein reductase] + H2O (R07445, EC 1.14.14.178). Catalysed by steroid 22S-hydroxylase: 132623588; steroid 22S-hydroxylase: 132614523, 132618813, 132624769.
2. 22alpha-Hydroxy-campesterol <=> (22S)-22-Hydroxycampest-4-en-3-one. 22alpha-Hydroxy-campesterol + [Reduced NADPH---hemoprotein reductase] + Oxygen <=> (22S)-22-Hydroxycampest-4-en-3-one + [Oxidized NADPH---hemoprotein reductase] + 2 H2O (R07446, EC 1.14.19.79). Catalysed by 3beta,22alpha-dihydroxysteroid 3-dehydrogenase: 132608956.
3. (22S)-22-Hydroxycampest-4-en-3-one <=> 22alpha-Hydroxy-5alpha-campestan-3-one. (22S)-22-Hydroxycampest-4-en-3-one + NADPH + H+ <=> 22alpha-Hydroxy-5alpha-campestan-3-one + NADP+ (R07447, EC 1.3.1.22). Catalysed by steroid 5-alpha-reductase: 132605331, 132630667.
4. 22alpha-Hydroxy-5alpha-campestan-3-one <=> 3-Dehydro-6-deoxoteasterone. 22alpha-Hydroxy-5alpha-campestan-3-one + [Reduced NADPH---hemoprotein reductase] + Oxygen <=> 3-Dehydro-6-deoxoteasterone + [Oxidized NADPH---hemoprotein reductase] + H2O (R07791, EC 1.14.14.147). Catalysed by 3-epi-6-deoxocathasterone 23-monooxygenase: 132621147; 3-epi-6-deoxocathasterone 23-monooxygenase: 132634380.
5. 3-Dehydro-6-deoxoteasterone => 6-Deoxotyphasterol. Reaction R07473. No gene is listed for this step.
6. 6-Deoxotyphasterol <=> 6-Deoxocastasterone. 6-Deoxotyphasterol + NADPH + H+ + Oxygen <=> 6-Deoxocastasterone + NADP+ + H2O (R07474, EC 1.14.-.-). Catalysed by typhasterol/6-deoxotyphasterol 2alpha-hydroxylase: 132633529, 132633530, 132637031.
7. 6-Deoxocastasterone <=> 6alpha-Hydroxycastasterone. 6-Deoxocastasterone + Oxygen + [Reduced NADPH---hemoprotein reductase] <=> 6alpha-Hydroxycastasterone + H2O + [Oxidized NADPH---hemoprotein reductase] (R07450, EC 1.14.14.179). Catalysed by brassinosteroid 6-oxygenase: 132621167.
8. 6alpha-Hydroxycastasterone <=> Castasterone. 6alpha-Hydroxycastasterone + Oxygen + [Reduced NADPH---hemoprotein reductase] <=> Castasterone + 2 H2O + [Oxidized NADPH---hemoprotein reductase] (R07451, EC 1.14.14.179). Catalysed by brassinosteroid 6-oxygenase: 132621167.

[C5 isoprenoid biosynthesis, mevalonate pathway (module M00095, complete in this genome)]
1. Acetyl-CoA <=> Acetoacetyl-CoA. 2 Acetyl-CoA <=> CoA + Acetoacetyl-CoA (R00238, EC 2.3.1.16, 2.3.1.9). Catalysed by acetyl-CoA C-acetyltransferase: 132615855, 132616468, 132641008; acetyl-CoA acyltransferase 1: 132609240, 132610155.
2. Acetoacetyl-CoA + Acetyl-CoA <=> (S)-3-Hydroxy-3-methylglutaryl-CoA. (S)-3-Hydroxy-3-methylglutaryl-CoA + CoA <=> Acetyl-CoA + H2O + Acetoacetyl-CoA (R01978, EC 2.3.3.10). Catalysed by hydroxymethylglutaryl-CoA synthase: 132603857, 132609865, 132634982.
3. (S)-3-Hydroxy-3-methylglutaryl-CoA <=> (R)-Mevalonate. (R)-Mevalonate + CoA + 2 NADP+ <=> (S)-3-Hydroxy-3-methylglutaryl-CoA + 2 NADPH + 2 H+ (R02082, EC 1.1.1.34). Catalysed by hydroxymethylglutaryl-CoA reductase (NADPH): 132606360, 132616896, 132625211, 132628261.
4. (R)-Mevalonate <=> (R)-5-Phosphomevalonate. ATP + (R)-Mevalonate <=> ADP + (R)-5-Phosphomevalonate (R02245, EC 2.7.1.36). Catalysed by mevalonate kinase: 132645885.
5. (R)-5-Phosphomevalonate <=> (R)-5-Diphosphomevalonate. ATP + (R)-5-Phosphomevalonate <=> ADP + (R)-5-Diphosphomevalonate (R03245, EC 2.7.4.2). Catalysed by phosphomevalonate kinase: 132635368, 132640136.
6. (R)-5-Diphosphomevalonate <=> Isopentenyl diphosphate. ATP + (R)-5-Diphosphomevalonate <=> ADP + Orthophosphate + Isopentenyl diphosphate + CO2 (R01121, EC 4.1.1.33). Catalysed by diphosphomevalonate decarboxylase: 132613954, 132639307.
7. Isopentenyl diphosphate <=> Dimethylallyl diphosphate. Reaction R01123 (132614333, 132640059), as in step 8 of module M00096.

[Tryptophan biosynthesis, chorismate => tryptophan (module M00023, complete in this genome)]
1. Chorismate <=> Anthranilate. Chorismate + Ammonia <=> Anthranilate + Pyruvate + H2O (R00985, EC 4.1.3.27). Catalysed by anthranilate synthase component I: 132605806, 132608945; anthranilate synthase component II: 132637017. Alternatively: Chorismate + L-Glutamine <=> Anthranilate + Pyruvate + L-Glutamate (R00986, EC 4.1.3.27). Catalysed by anthranilate synthase component I: 132605806, 132608945; anthranilate synthase component II: 132637017.
2. Anthranilate <=> N-(5-Phospho-D-ribosyl)anthranilate. N-(5-Phospho-D-ribosyl)anthranilate + Diphosphate <=> Anthranilate + 5-Phospho-alpha-D-ribose 1-diphosphate (R01073, EC 2.4.2.18). Catalysed by anthranilate phosphoribosyltransferase: 132601436, 132618968, 132632641.
3. N-(5-Phospho-D-ribosyl)anthranilate <=> 1-(2-Carboxyphenylamino)-1-deoxy-D-ribulose 5-phosphate (R03509, EC 5.3.1.24). Catalysed by phosphoribosylanthranilate isomerase: 132608933.
4. 1-(2-Carboxyphenylamino)-1-deoxy-D-ribulose 5-phosphate <=> Indoleglycerol phosphate. 1-(2-Carboxyphenylamino)-1-deoxy-D-ribulose 5-phosphate <=> Indoleglycerol phosphate + CO2 + H2O (R03508, EC 4.1.1.48). Catalysed by indole-3-glycerol phosphate synthase: 132632562.
5. Indoleglycerol phosphate <=> L-Tryptophan. L-Serine + Indoleglycerol phosphate <=> L-Tryptophan + D-Glyceraldehyde 3-phosphate + H2O (R02722, EC 4.2.1.20). Catalysed by tryptophan synthase alpha chain: 132645182; tryptophan synthase beta chain: 132618724, 132628278, 132631764; tryptophan synthase beta chain: 132604258.

[Glyoxylate cycle (module M00012, complete in this genome)]
1. Acetyl-CoA + Oxaloacetate <=> Citrate. Citrate + CoA <=> Acetyl-CoA + H2O + Oxaloacetate (R00351, EC 2.3.3.1). Catalysed by citrate synthase: 132636566, 132645065.
2. Citrate <=> cis-Aconitate. Citrate <=> cis-Aconitate + H2O (R01325, EC 4.2.1.3). Catalysed by aconitate hydratase: 132616726, 132617880, 132636643.
3. cis-Aconitate <=> Isocitrate. Isocitrate <=> cis-Aconitate + H2O (R01900, EC 4.2.1.3). Catalysed by aconitate hydratase: 132616726, 132617880, 132636643.
4. Isocitrate <=> Glyoxylate. Isocitrate <=> Succinate + Glyoxylate (R00479, EC 4.1.3.1). Catalysed by isocitrate/methylisocitrate lyase: 132620360.
5. Acetyl-CoA + Glyoxylate <=> (S)-Malate. (S)-Malate + CoA <=> Acetyl-CoA + H2O + Glyoxylate (R00472, EC 2.3.3.9). Catalysed by malate synthase: 132632501, 132632504.
6. (S)-Malate <=> Oxaloacetate. (S)-Malate + NAD+ <=> Oxaloacetate + NADH + H+ (R00342, EC 1.1.1.37). Catalysed by malate dehydrogenase: 132609046, 132645761; malate dehydrogenase: 132598891, 132610033, 132619152, 132622250, 132632941, 132636434.

[Threonine biosynthesis, aspartate => homoserine => threonine (module M00018, complete in this genome)]
1. L-Aspartate <=> 4-Phospho-L-aspartate. Reaction R00480 (132625855, 132606210, 132644688), as in step 1 of module M00527.
2. 4-Phospho-L-aspartate <=> L-Aspartate 4-semialdehyde. Reaction R02291 (132625856), as in step 2 of module M00527.
3. L-Aspartate 4-semialdehyde <=> L-Homoserine. L-Homoserine + NAD+ <=> L-Aspartate 4-semialdehyde + NADH + H+ (R01773, EC 1.1.1.3). Catalysed by bifunctional aspartokinase / homoserine dehydrogenase 1: 132606210, 132644688. Alternatively: L-Homoserine + NADP+ <=> L-Aspartate 4-semialdehyde + NADPH + H+ (R01775, EC 1.1.1.3). Catalysed by bifunctional aspartokinase / homoserine dehydrogenase 1: 132606210, 132644688.
4. L-Homoserine <=> O-Phospho-L-homoserine. ATP + L-Homoserine <=> ADP + O-Phospho-L-homoserine (R01771, EC 2.7.1.39). Catalysed by homoserine kinase: 132614124.
5. O-Phospho-L-homoserine <=> L-Threonine. O-Phospho-L-homoserine + H2O <=> L-Threonine + Orthophosphate (R01466, EC 4.2.3.1). Catalysed by threonine synthase: 132633496, 132645427.

[Flavanone biosynthesis, phenylalanine => naringenin (module M00137, complete in this genome)]
1. L-Phenylalanine <=> trans-Cinnamate. Reaction R00697 (132606885, 132630037, 132630038, 132640013), as in step 1 of module M00039.
2. trans-Cinnamate <=> 4-Coumarate. Reaction R02253 (132606622, 132606633, 132640606), as in step 2 of module M00039.
3. 4-Coumarate <=> p-Coumaroyl-CoA. Reaction R01616 (132599227, 132600449, 132602796, 132603613, 132616475, 132616477, 132621398, 132632245, 132632506, 132633116, 132635382, 132635383), as in step 4 of module M00039.
4. p-Coumaroyl-CoA <=> Naringenin chalcone. p-Coumaroyl-CoA + 3 Malonyl-CoA <=> Naringenin chalcone + 4 CoA + 3 CO2 (R01613, EC 2.3.1.74). Catalysed by chalcone synthase: 132602631, 132602632, 132604349, 132604350, 132604351, 132604358, 132610120, 132640283.
5. Naringenin chalcone <=> Naringenin. Naringenin <=> Naringenin chalcone (R02446, EC 5.5.1.6). Catalysed by chalcone isomerase: 132640443, 132641890.

[Abscisic acid biosynthesis, plants, 9'-cis-neoxanthin/9-cis-violaxanthin => abscisic acid (module M00372, complete in this genome)]
1. 9'-cis-Neoxanthin <=> Xanthoxin. 9'-cis-Neoxanthin + Oxygen <=> Xanthoxin + C25-Allenic-apo-aldehyde (R06952, EC 1.13.11.51). Catalysed by 9-cis-epoxycarotenoid dioxygenase: 132609214, 132609625, 132609626, 132616773, 132635448, 132640287.
2. New starting compound: 9-cis-Violaxanthin <=> Xanthoxin. 9-cis-Violaxanthin + Oxygen <=> Xanthoxin + C25-Epoxy-apo-aldehyde (R06953, EC 1.13.11.51). Catalysed by 9-cis-epoxycarotenoid dioxygenase: 132609214, 132609625, 132609626, 132616773, 132635448, 132640287.
3. Xanthoxin <=> Abscisic aldehyde. Xanthoxin + NAD+ <=> Abscisic aldehyde + NADH + H+ (R06954, EC 1.1.1.288). Catalysed by xanthoxin dehydrogenase: 132627371, 132627373.
4. Abscisic aldehyde <=> Abscisate. Abscisic aldehyde + H2O + Oxygen <=> Abscisate + Hydrogen peroxide (R06957, EC 1.2.3.14). Catalysed by abscisic-aldehyde oxidase: 132600690, 132600691, 132600694, 132600695, 132600696, 132600697, 132600699, 132626318.

[Leucine biosynthesis, 2-oxoisovalerate => 2-oxoisocaproate (module M00432, complete in this genome)]
1. 3-Methyl-2-oxobutanoic acid + Acetyl-CoA <=> alpha-Isopropylmalate. alpha-Isopropylmalate + CoA <=> Acetyl-CoA + 3-Methyl-2-oxobutanoic acid + H2O (R01213, EC 2.3.3.13). Catalysed by 2-isopropylmalate synthase: 132609321, 132643462.
2. alpha-Isopropylmalate <=> (2R,3S)-3-Isopropylmalate. alpha-Isopropylmalate <=> 2-Isopropylmaleate + H2O (R03968, EC 4.2.1.33). Catalysed by 3-isopropylmalate/(R)-2-methylmalate dehydratase large subunit: 132609964, 132611621, 132616922, 132641775; 3-isopropylmalate/(R)-2-methylmalate dehydratase small subunit: 132641004. Then: (2R,3S)-3-Isopropylmalate <=> 2-Isopropylmaleate + H2O (R04001, EC 4.2.1.33). Catalysed by 3-isopropylmalate/(R)-2-methylmalate dehydratase large subunit: 132609964, 132611621, 132616922, 132641775; 3-isopropylmalate/(R)-2-methylmalate dehydratase small subunit: 132641004.
3. (2R,3S)-3-Isopropylmalate => 4-Methyl-2-oxopentanoate. (2R,3S)-3-Isopropylmalate + NAD+ <=> (2S)-2-Isopropyl-3-oxosuccinate + NADH + H+ (R04426, EC 1.1.1.85). Catalysed by 3-isopropylmalate dehydrogenase: 132641725. Then: 4-Methyl-2-oxopentanoate + CO2 <=> (2S)-2-Isopropyl-3-oxosuccinate (R01652). Non-enzymatic.

[Melatonin biosynthesis, plants, tryptophan => serotonin => melatonin (module M00936, complete in this genome)]
1. L-Tryptophan <=> Tryptamine. L-Tryptophan <=> Tryptamine + CO2 (R00685, EC 4.1.1.105, 4.1.1.28). Catalysed by aromatic-L-amino-acid/L-tryptophan decarboxylase: 132610369, 132618838.
2. Tryptamine <=> Serotonin. Tryptamine + [Reduced NADPH---hemoprotein reductase] + Oxygen <=> Serotonin + [Oxidized NADPH---hemoprotein reductase] + H2O (R12659, EC 1.14.14.186). Catalysed by tryptamine 5-hydroxylase: 132631301.
3. Serotonin <=> N-Acetylserotonin. Acetyl-CoA + Serotonin <=> CoA + N-Acetylserotonin (R02911, EC 2.3.1.87). Catalysed by aralkylamine N-acetyltransferase: 132606719, 132642828.
4. N-Acetylserotonin <=> Melatonin. S-Adenosyl-L-methionine + N-Acetylserotonin <=> S-Adenosyl-L-homocysteine + Melatonin (R03130, EC 2.1.1.4). Catalysed by caffeic acid 3-O-methyltransferase / acetylserotonin O-methyltransferase / flavone 3'-O-methyltransferase: 132604937, 132607228, 132626646, 132626663, 132631985, 132632002, 132632190; acetylserotonin O-methyltransferase, plant: 132616205, 132623385, 132623462, 132623744, 132624053, 132636918, 132638636.

[Lutein biosynthesis, plants, lycopene => lutein (module M01040, complete in this genome)]
1. Lycopene <=> delta-Carotene (R06963, EC 5.5.1.18). Catalysed by lycopene epsilon-cyclase: 132636893.
2. delta-Carotene <=> alpha-Carotene (R06962, EC 5.5.1.19). Catalysed by lycopene beta-cyclase: 132607458.
3. alpha-Carotene <=> Zeinoxanthin. alpha-Carotene + 2 Reduced ferredoxin + H+ + Oxygen <=> Zeinoxanthin + 2 Oxidized ferredoxin + H2O (R07530, EC 1.14.15.24, 1.14.-.-). Catalysed by beta-carotene 3-hydroxylase: 132631965, 132639408; beta-ring hydroxylase: 132616030.
4. Zeinoxanthin <=> Lutein. Zeinoxanthin + [Reduced NADPH---hemoprotein reductase] + Oxygen <=> Lutein + [Oxidized NADPH---hemoprotein reductase] + H2O (R07531, EC 1.14.14.158). Catalysed by carotenoid epsilon hydroxylase: 132607146.

[Xanthophyll cycle (module M01046, complete in this genome)]
1. Violaxanthin <=> Antheraxanthin. Violaxanthin + Ascorbate <=> Antheraxanthin + Dehydroascorbate + H2O (R07178, EC 1.23.5.1). Catalysed by violaxanthin de-epoxidase: 132613898.
2. Antheraxanthin <=> Zeaxanthin. Antheraxanthin + Ascorbate <=> Zeaxanthin + Dehydroascorbate + H2O (R07179, EC 1.23.5.1). Catalysed by violaxanthin de-epoxidase: 132613898.
3. Zeaxanthin <=> Antheraxanthin. Zeaxanthin + 2 Reduced ferredoxin + 2 H+ + Oxygen <=> Antheraxanthin + 2 Oxidized ferredoxin + H2O (R06946, EC 1.14.15.21). Catalysed by zeaxanthin epoxidase: 132621944.
4. Antheraxanthin <=> Violaxanthin. Antheraxanthin + 2 Reduced ferredoxin + 2 H+ + Oxygen <=> Violaxanthin + 2 Oxidized ferredoxin + H2O (R06947, EC 1.14.15.21). Catalysed by zeaxanthin epoxidase: 132621944.

[Zeaxanthin biosynthesis, lycopene => beta-carotene => zeaxanthin (module M01045, complete in this genome)]
1. Lycopene <=> gamma-Carotene (R05341, EC 5.5.1.19). Catalysed by lycopene beta-cyclase: 132607458.
2. gamma-Carotene <=> beta-Carotene (R03824, EC 5.5.1.19). Catalysed by lycopene beta-cyclase: 132607458.
